Metabolic pathways - Bordetella petrii (part 8 of 9)
KEGG pathway bpt01100
Organism: Bordetella petrii (Prokaryotes > Bacteria > Betaproteobacteria > Bordetella)
Projected from a reference pathway through KEGG orthologs, so not all of it need apply to this organism.

Further reactions
UDP-N-acetylmuramoyl-L-alanyl-D-glutamyl-6-carboxy-L-lysyl-D-alanyl-D-alanine <=> Undecaprenyl-diphospho-N-acetylmuramoyl-L-alanyl-D-glutamyl-meso-2,6-diaminopimeloyl-D-alanyl-D-alanine. UDP-N-acetylmuramoyl-L-alanyl-D-glutamyl-6-carboxy-L-lysyl-D-alanyl-D-alanine + di-trans,poly-cis-Undecaprenyl phosphate <=> UMP + Undecaprenyl-diphospho-N-acetylmuramoyl-L-alanyl-D-glutamyl-meso-2,6-diaminopimeloyl-D-alanyl-D-alanine (R05630, EC 2.7.8.13). Catalysed by phospho-N-acetylmuramoyl-pentapeptide-transferase: mraY (Bpet0694).
Undecaprenyl-diphospho-N-acetylmuramoyl-L-alanyl-D-glutamyl-meso-2,6-diaminopimeloyl-D-alanyl-D-alanine <=> Undecaprenyl-diphospho-N-acetylmuramoyl-(N-acetylglucosamine)-L-alanyl-D-glutamyl-meso-2,6-diaminopimeloyl-D-alanyl-D-alanine. Undecaprenyl-diphospho-N-acetylmuramoyl-L-alanyl-D-glutamyl-meso-2,6-diaminopimeloyl-D-alanyl-D-alanine + UDP-N-acetyl-alpha-D-glucosamine <=> Undecaprenyl-diphospho-N-acetylmuramoyl-(N-acetylglucosamine)-L-alanyl-D-glutamyl-meso-2,6-diaminopimeloyl-D-alanyl-D-alanine + UDP (R05032, EC 2.4.1.227). Catalysed by UDP-N-acetylglucosamine--N-acetylmuramyl-(pentapeptide) pyrophosphoryl-undecaprenol N-acetylglucosamine transferase: murG1 (Bpet0697).
UDP-glucose <=> alpha,alpha'-Trehalose 6-phosphate. UDP-glucose + alpha-D-Glucose 6-phosphate <=> UDP + alpha,alpha'-Trehalose 6-phosphate (R02737, EC 2.4.1.15). Catalysed by trehalose 6-phosphate synthase: otsA (Bpet0276).
alpha,alpha'-Trehalose 6-phosphate <=> alpha,alpha-Trehalose. alpha,alpha'-Trehalose 6-phosphate + H2O <=> alpha,alpha-Trehalose + Orthophosphate (R02778, EC 3.1.3.12). Catalysed by trehalose 6-phosphate phosphatase: otsB (Bpet0275).
D-Glucuronolactone <=> D-Glucarate. D-Glucuronolactone + NAD+ + 2 H2O <=> D-Glucarate + NADH + H+ (R02957, EC 1.2.1.3). Catalysed by aldehyde dehydrogenase (NAD+): Bpet0032.
5-Dehydro-4-deoxy-D-glucarate <=> 2,5-Dioxopentanoate. 5-Dehydro-4-deoxy-D-glucarate <=> 2,5-Dioxopentanoate + H2O + CO2 (R02279, EC 4.2.1.41). Catalysed by 5-dehydro-4-deoxyglucarate dehydratase: kdgD (Bpet3876).
2,5-Dioxopentanoate <=> 2-Oxoglutarate. 2,5-Dioxopentanoate + NAD+ + H2O <=> 2-Oxoglutarate + NADH + H+ (R11768, EC 1.2.1.-). Catalysed by alpha-ketoglutaric semialdehyde dehydrogenase: Bpet4685.
5-Dehydro-4-deoxy-D-glucarate <=> 2-Hydroxy-3-oxopropanoate. 5-Dehydro-4-deoxy-D-glucarate <=> Pyruvate + 2-Hydroxy-3-oxopropanoate (R02754, EC 4.1.2.20). Catalysed by 2-dehydro-3-deoxyglucarate aldolase: Bpet2678.
Toluate <=> cis-1,2-Dihydroxy-4-methylcyclohexa-3,5-diene-1-carboxylate. Toluate + Oxygen + NADPH + H+ <=> cis-1,2-Dihydroxy-4-methylcyclohexa-3,5-diene-1-carboxylate + NADP+ (R05291, EC 1.14.12.-). Catalysed by benzoate/toluate 1,2-dioxygenase subunit alpha: benA; benzoate/toluate 1,2-dioxygenase subunit beta: benB; benzoate/toluate 1,2-dioxygenase reductase component: benC.
cis-1,2-Dihydroxy-4-methylcyclohexa-3,5-diene-1-carboxylate <=> 4-Methylcatechol. cis-1,2-Dihydroxy-4-methylcyclohexa-3,5-diene-1-carboxylate + NADP+ <=> 4-Methylcatechol + CO2 + NADPH + H+ (R05293, EC 1.3.1.67). Catalysed by dihydroxycyclohexadiene carboxylate dehydrogenase: benD.
Indole-3-acetaldehyde <=> Indole-3-acetate. Indole-3-acetaldehyde + NAD+ + H2O <=> Indole-3-acetate + NADH + H+ (R02678, EC 1.2.1.3). Catalysed by aldehyde dehydrogenase (NAD+): Bpet0032.
(Indol-3-yl)acetamide <=> Indole-3-acetate. (Indol-3-yl)acetamide + H2O <=> Indole-3-acetate + Ammonia (R03096, EC 3.5.1.4). Catalysed by amidase: Bpet0288, Bpet3846.
(Indol-3-yl)acetamide <=> 3-Indoleacetonitrile. (Indol-3-yl)acetamide <=> 3-Indoleacetonitrile + H2O (R04020, EC 4.2.1.84). Catalysed by nitrile hydratase subunit alpha: nthA (Bpet1416); nitrile hydratase subunit beta: nthB (Bpet1415).
Benzoyl-CoA <=> Benzoate. ATP + Benzoate + CoA <=> AMP + Diphosphate + Benzoyl-CoA (R01422, EC 6.2.1.25). Catalysed by benzoate-CoA ligase: Bpet3574.
4-Hydroxybenzoyl-CoA <=> 4-Hydroxybenzoate. 4-Hydroxybenzoyl-CoA + H2O <=> 4-Hydroxybenzoate + CoA (R01301, EC 3.1.2.23). Catalysed by 4-hydroxybenzoyl-CoA thioesterase: Bpet0554.
Phenylacetyl-CoA <=> Phenylacetic acid. Phenylacetyl-CoA + H2O <=> Phenylacetic acid + CoA (R09840, EC 3.1.2.-). Catalysed by acyl-CoA thioesterase: paaI (Bpet1934).
3-Oxoadipyl-CoA <=> 3-Oxoadipate. Succinyl-CoA + 3-Oxoadipate <=> Succinate + 3-Oxoadipyl-CoA (R02990, EC 2.8.3.6). Catalysed by 3-oxoadipate CoA-transferase, alpha subunit: pcaI3 (Bpet0375), pcaI1 (Bpet1636), pcaI2 (Bpet3590), pcaI4 (Bpet4528); 3-oxoadipate CoA-transferase, beta subunit: pcaJ3 (Bpet0376), pcaJ1 (Bpet1635), pcaJ2 (Bpet3591), pcaJ4 (Bpet4529).
3-Oxoadipate <=> 2-Maleylacetate. 3-Oxoadipate + NAD+ <=> 2-Maleylacetate + NADH + H+ (R02988, EC 1.3.1.32). Catalysed by maleylacetate reductase: Bpet1538, Bpet3730, Bpet3752.
3-Oxoadipate <=> 2-Maleylacetate. 3-Oxoadipate + NADP+ <=> 2-Maleylacetate + NADPH + H+ (R02989, EC 1.3.1.32). Catalysed by maleylacetate reductase: Bpet1538, Bpet3730, Bpet3752.
L-Formylkynurenine <=> Formylanthranilate. L-Formylkynurenine + H2O <=> Formylanthranilate + L-Alanine (R03936, EC 3.7.1.3). Catalysed by kynureninase: kynU.
Formylanthranilate <=> Anthranilate. Formylanthranilate + H2O <=> Formate + Anthranilate (R00988, EC 3.5.1.9). Catalysed by arylformamidase: Bpet3150.
Anthranilate <=> L-Kynurenine. L-Kynurenine + H2O <=> Anthranilate + L-Alanine (R00987, EC 3.7.1.3). Catalysed by kynureninase: kynU.
3-Hydroxyanthranilate <=> Cinnavalininate. 2 3-Hydroxyanthranilate + 4 Oxygen <=> Cinnavalininate + 2 Superoxide + 2 Hydrogen peroxide + 2 H+ (R02670, EC 1.11.1.6). Catalysed by catalase: Bpet0345, Bpet4135, Bpet4899.
Nicotinate D-ribonucleotide <=> Nicotinate. Nicotinate D-ribonucleotide + Diphosphate + ADP + Orthophosphate <=> Nicotinate + 5-Phospho-alpha-D-ribose 1-diphosphate + ATP + H2O + H+ (R01724, EC 6.3.4.21). Catalysed by nicotinate phosphoribosyltransferase: pncB (Bpet1730).
Nicotinate D-ribonucleotide <=> Deamino-NAD+. Deamino-NAD+ + H2O <=> AMP + Nicotinate D-ribonucleotide (R03004, EC 3.6.1.22). Catalysed by NAD+ diphosphatase: nudC (Bpet4672).
Nicotinate D-ribonucleotide <=> Nicotinate D-ribonucleoside. Nicotinate D-ribonucleotide + H2O <=> Nicotinate D-ribonucleoside + Orthophosphate (R03346, EC 3.1.3.5). Catalysed by 5'-nucleotidase: Bpet4512; 5'/3'-nucleotidase: surE.
NAD+ <=> NADP+. ATP + NAD+ <=> ADP + NADP+ (R00104, EC 2.7.1.23). Catalysed by NAD+ kinase: ppnK (Bpet1551).
NAD+ <=> NADP+. NADPH + NAD+ + H+ <=> NADP+ + NADH + H+ (R13176, EC 7.1.1.1). Catalysed by proton-translocating NAD(P)+ transhydrogenase subunit alpha: pntA1 (Bpet2731), pntAB (Bpet2732), pntA2 (Bpet4170); proton-translocating NAD(P)+ transhydrogenase subunit beta: pntB1 (Bpet2733), pntB2 (Bpet4171).
dGDP <=> dGTP. dGTP + Pyruvate <=> dGDP + Phosphoenolpyruvate (R01858, EC 2.7.1.40). Catalysed by pyruvate kinase: pykA.
dGDP <=> dGMP. ATP + dGMP <=> ADP + dGDP (R02090, EC 2.7.4.8). Catalysed by guanylate kinase: gmk.
dCDP <=> dCMP. ATP + dCMP <=> ADP + dCDP (R01665, EC 2.7.4.25). Catalysed by CMP/dCMP kinase: cmk.
Links Enzyme N6-(lipoyl)lysine + 4-Methyl-2-oxopentanoate and [Dihydrolipoyllysine-residue (2-methylpropanoyl)transferase] S-(3-methylbutanoyl)dihydrolipoyllysine. 4-Methyl-2-oxopentanoate + Enzyme N6-(lipoyl)lysine <=> [Dihydrolipoyllysine-residue (2-methylpropanoyl)transferase] S-(3-methylbutanoyl)dihydrolipoyllysine + CO2 (R01702, EC 1.2.4.4). Catalysed by 2-oxoisovalerate dehydrogenase E1 component subunit alpha: bkdA1; 2-oxoisovalerate dehydrogenase E1 component subunit beta: bkdA2.
L-Alanine <=> D-Alanine (R00401, EC 5.1.1.1). Catalysed by alanine racemase: dadX (Bpet3162).
(1R,6S)-1,6-Dihydroxycyclohexa-2,4-diene-1-carboxylate <=> Benzoate. Benzoate + NADPH + H+ + Oxygen <=> (1R,6S)-1,6-Dihydroxycyclohexa-2,4-diene-1-carboxylate + NADP+ (R05622, EC 1.14.12.10). Catalysed by benzoate/toluate 1,2-dioxygenase subunit alpha: benA; benzoate/toluate 1,2-dioxygenase subunit beta: benB; benzoate/toluate 1,2-dioxygenase reductase component: benC.
Formate <=> CO2. Formate + NAD+ <=> H+ + CO2 + NADH (R00519, EC 1.17.1.9). Catalysed by formate dehydrogenase major subunit: fdsA (Bpet3685), fdhA (Bpet4662); formate dehydrogenase iron-sulfur subunit: fdsB (Bpet3684), fdhB (Bpet4661); formate dehydrogenase subunit delta: fdsD (Bpet3687); formate dehydrogenase subunit gamma: fdsG (Bpet3683), fdhC (Bpet4659).
L-Citrulline <=> L-Arginine. L-Arginine + H2O <=> L-Citrulline + Ammonia (R00552, EC 3.5.3.6). Catalysed by arginine deiminase: arcA (Bpet2427).
4-Guanidinobutanamide <=> 4-Guanidinobutanoate. 4-Guanidinobutanamide + H2O <=> 4-Guanidinobutanoate + Ammonia (R03180, EC 3.5.1.4). Catalysed by amidase: Bpet0288, Bpet3846.
D-Arginine <=> 5-Guanidino-2-oxopentanoate. D-Arginine + 2-Oxo acid <=> 5-Guanidino-2-oxopentanoate + D-Amino acid (R02924, EC 2.6.1.21). Catalysed by D-alanine transaminase: Bpet4806.
Indole <=> L-Tryptophan. L-Serine + Indole <=> L-Tryptophan + H2O (R00674, EC 4.2.1.20). Catalysed by tryptophan synthase alpha chain: trpA; tryptophan synthase beta chain: trpB.
Pyridoxal phosphate <=> Pyridoxamine phosphate. Pyridoxamine phosphate + H2O + Oxygen <=> Pyridoxal phosphate + Ammonia + Hydrogen peroxide (R00277, EC 1.4.3.5). Catalysed by pyridoxamine 5'-phosphate oxidase: pdxH.
Pyridoxamine phosphate <=> Pyridoxamine. ATP + Pyridoxamine <=> ADP + Pyridoxamine phosphate (R02493, EC 2.7.1.35). Catalysed by pyridoxine kinase: pdxK.
D-Gluconic acid <=> D-Glucono-1,5-lactone. D-Glucono-1,5-lactone + H2O <=> D-Gluconic acid (R01519, EC 3.1.1.17). Catalysed by gluconolactonase: Bpet0732, Bpet2682, Bpet4150.
D-Glucono-1,5-lactone <=> beta-D-Glucose. beta-D-Glucose + NAD+ <=> D-Glucono-1,5-lactone + NADH + H+ (R01520, EC 1.1.1.47). Catalysed by glucose 1-dehydrogenase: gdH (Bpet0388).
D-Glucono-1,5-lactone <=> beta-D-Glucose. beta-D-Glucose + NADP+ <=> D-Glucono-1,5-lactone + NADPH + H+ (R01521, EC 1.1.1.47). Catalysed by glucose 1-dehydrogenase: gdH.
D-Glucono-1,5-lactone <=> D-Glucose. D-Glucose + Ubiquinone <=> D-Glucono-1,5-lactone + Ubiquinol (R06620, EC 1.1.5.2). Catalysed by quinoprotein glucose dehydrogenase: gcd (Bpet4644).
Tryptamine <=> Indole-3-acetaldehyde. Tryptamine + H2O + Oxygen <=> Indole-3-acetaldehyde + Ammonia + Hydrogen peroxide (R02173, EC 1.4.3.4). Catalysed by monoamine oxidase: Bpet4206.
dTTP <=> dTMP. dTTP + H2O <=> dTMP + Diphosphate (R11323, EC 3.6.1.-). Catalysed by nucleoside triphosphate pyrophosphatase: Bpet3105.
Thymidine <=> dTMP. dTMP + H2O <=> Thymidine + Orthophosphate (R01569, EC 3.1.3.5). Catalysed by 5'-nucleotidase: Bpet4512; 5'/3'-nucleotidase: surE.
7,8-Diaminononanoate <=> 8-Amino-7-(carboxyamino)nonanoate. 7,8-Diaminononanoate + CO2 <=> 8-Amino-7-(carboxyamino)nonanoate (R12933, EC 6.3.3.3). Catalysed by dethiobiotin synthetase: bioD.
Pimeloyl-CoA <=> 6-Carboxyhex-2-enoyl-CoA. Pimeloyl-CoA + NAD+ <=> 6-Carboxyhex-2-enoyl-CoA + NADH + H+ (R05311, EC 1.3.1.62). Catalysed by pimeloyl-CoA dehydrogenase small subunit: Bpet2965.
3-Hydroxypimeloyl-CoA <=> 3-Oxopimeloyl-CoA. 3-Hydroxypimeloyl-CoA + NAD+ <=> 3-Oxopimeloyl-CoA + NADH + H+ (R05305, EC 1.1.1.35). Catalysed by 3-hydroxyacyl-CoA dehydrogenase / enoyl-CoA hydratase / 3-hydroxybutyryl-CoA epimerase: fadB2; 3-hydroxyacyl-CoA dehydrogenase: fadB1.
3-Oxopimeloyl-CoA <=> Glutaryl-CoA. 3-Oxopimeloyl-CoA + CoA <=> Glutaryl-CoA + Acetyl-CoA (R05586, EC 2.3.1.16). Catalysed by acetyl-CoA acyltransferase: fadA5, fadA2, fadA8.
Biotin <=> Biotinyl-5'-AMP. ATP + Biotin <=> Diphosphate + Biotinyl-5'-AMP (R01074, EC 6.3.4.15). Catalysed by BirA family transcriptional regulator, biotin operon repressor / biotin---[acetyl-CoA-carboxylase] ligase: birA (Bpet4809).
Biotinyl-5'-AMP <=> Holo-[carboxylase]. Biotinyl-5'-AMP + Apo-[carboxylase] <=> AMP + Holo-[carboxylase] (R05145, EC 6.3.4.15). Catalysed by BirA family transcriptional regulator, biotin operon repressor / biotin---[acetyl-CoA-carboxylase] ligase: birA.
Allantoate <=> (S)-Ureidoglycine. Allantoate + H2O <=> (S)-Ureidoglycine + Ammonia + CO2 (R02423, EC 3.5.3.9). Catalysed by allantoate deiminase: amaB3.
Urea <=> Urea-1-carboxylate. ATP + Urea + HCO3- <=> ADP + Orthophosphate + Urea-1-carboxylate (R00774, EC 6.3.4.6). Catalysed by urea/guanidine carboxylase: Bpet0293.
Urea-1-carboxylate <=> CO2. Urea-1-carboxylate + H2O <=> 2 CO2 + 2 Ammonia (R00005, EC 3.5.1.54). Catalysed by allophanate hydrolase: uahA (Bpet0294).
HCO3- <=> CO2. HCO3- + H+ <=> CO2 + H2O (R10092, EC 4.2.1.1). Catalysed by carbonic anhydrase: Bpet4535, Bpet4995.
alpha-Maltose 1-phosphate <=> Amylose. alpha-Maltose 1-phosphate + Amylose(n) <=> Orthophosphate + Amylose(n+2) (R09994, EC 2.4.99.16). Catalysed by starch synthase (maltosyl-transferring): Bpet2371.
Starch <=> Dextrin. Starch <=> Dextrin + Maltose (R02112, EC 3.2.1.1). Catalysed by maltose alpha-D-glucosyltransferase / alpha-amylase: treS (Bpet2370).
Maltodextrin <=> Maltose. Maltodextrin + H2O <=> Maltose (R11262, EC 3.2.1.1). Catalysed by maltose alpha-D-glucosyltransferase / alpha-amylase: treS.
Maltose <=> alpha,alpha-Trehalose (R01557, EC 5.4.99.16). Catalysed by maltose alpha-D-glucosyltransferase / alpha-amylase: treS.
Maltose <=> D-Glucose. Amylose + n D-Glucose <=> n Maltose (R05196, EC 2.4.1.25). Catalysed by 4-alpha-glucanotransferase: malQ.
4a-Hydroxytetrahydrobiopterin <=> Dihydrobiopterin. 4a-Hydroxytetrahydrobiopterin <=> Dihydrobiopterin + H2O (R04734, EC 4.2.1.96). Catalysed by 4a-hydroxytetrahydrobiopterin dehydratase: Bpet0756.
Tetrahydrobiopterin <=> 7,8-Dihydrobiopterin. Tetrahydrobiopterin + NADP+ <=> 7,8-Dihydrobiopterin + NADPH + H+ (R11765, EC 1.5.1.3). Catalysed by dihydrofolate reductase: folA.
L-Ornithine <=> L-Proline. L-Ornithine <=> L-Proline + Ammonia (R00671, EC 4.3.1.12). Catalysed by ornithine cyclodeaminase: Bpet0748.
O-Acetyl-L-serine <=> S-Sulfo-L-cysteine. O-Acetyl-L-serine + Thiosulfate <=> S-Sulfo-L-cysteine + Acetate (R03132, EC 2.5.1.144). Catalysed by S-sulfo-L-cysteine synthase (O-acetyl-L-serine-dependent): cysM (Bpet1897).
Tyramine <=> 4-Hydroxyphenylacetaldehyde. Tyramine + H2O + Oxygen <=> 4-Hydroxyphenylacetaldehyde + Ammonia + Hydrogen peroxide (R02382, EC 1.4.3.4). Catalysed by monoamine oxidase: Bpet4206.
(S)-3-Sulfolactate <=> 3-Sulfopyruvate. (S)-3-Sulfolactate + NAD+ <=> 3-Sulfopyruvate + NADH + H+ (R05693, EC 1.1.1.310). Catalysed by (S)-sulfolactate dehydrogenase: serA2 (Bpet0409).
(2R)-3-Sulfolactate <=> 3-Sulfopyruvate. (2R)-3-Sulfolactate + NADP+ <=> 3-Sulfopyruvate + NADPH + H+ (R07137, EC 1.1.1.338). Catalysed by (2R)-3-sulfolactate dehydrogenase (NADP+): Bpet0408.
(2R)-3-Sulfolactate <=> Pyruvate. (2R)-3-Sulfolactate <=> Pyruvate + HSO3- (R07633, EC 4.4.1.24). Catalysed by (2R)-sulfolactate sulfo-lyase subunit alpha: Bpet0415; (2R)-sulfolactate sulfo-lyase subunit beta: Bpet0414.
Ectoine <=> 5-Hydroxyectoine. Ectoine + 2-Oxoglutarate + Oxygen <=> 5-Hydroxyectoine + Succinate + CO2 (R08050, EC 1.14.11.55). Catalysed by ectoine hydroxylase: Bpet1984.
Reduced FMN <=> FMN. Reduced FMN + NADP+ <=> FMN + NADPH + H+ (R05706, EC 1.5.1.38). Catalysed by FMN reductase: Bpet2400.
Reduced FMN <=> Prenylated FMNH2. Dimethylallyl phosphate + Reduced FMN <=> Prenylated FMNH2 + Orthophosphate (R11225, EC 2.5.1.129). Catalysed by flavin prenyltransferase: ubiX.
2-Hydroxyhepta-2,4-dienedioate <=> 2,4-Dihydroxyhept-2-enedioate. 2-Hydroxyhepta-2,4-dienedioate + H2O <=> 2,4-Dihydroxyhept-2-enedioate (R06897, EC 4.2.1.-). Catalysed by 2-oxo-hept-3-ene-1,7-dioate hydratase: hpaH (Bpet2634).
2-Oxohept-3-enedioate <=> 2,4-Dihydroxyhept-2-enedioate. 2-Oxohept-3-enedioate + H2O <=> 2,4-Dihydroxyhept-2-enedioate (R04132, EC 4.2.1.-). Catalysed by 2-oxo-hept-3-ene-1,7-dioate hydratase: hpaH.
S-(Hydroxymethyl)glutathione <=> S-Formylglutathione. S-(Hydroxymethyl)glutathione + NAD+ <=> S-Formylglutathione + NADH + H+ (R06983, EC 1.1.1.284). Catalysed by S-(hydroxymethyl)glutathione dehydrogenase / alcohol dehydrogenase: Bpet0155.
S-Formylglutathione <=> Formate. S-Formylglutathione + H2O <=> Formate + Glutathione (R00527, EC 3.1.2.12). Catalysed by S-formylglutathione hydrolase: Bpet0156.
D-Galactaro-1,5-lactone <=> D-Galactaro-1,4-lactone (R10846, EC 5.4.1.4). Catalysed by D-galactarolactone isomerase: Bpet3816.
D-Galactaro-1,4-lactone <=> 5-Dehydro-4-deoxy-D-glucarate (R10847, EC 5.5.1.27). Catalysed by D-galactarolactone cycloisomerase: Bpet2903.
Molybdoenzyme molybdenum cofactor <=> Guanylyl molybdenum cofactor. Molybdoenzyme molybdenum cofactor + GTP <=> Guanylyl molybdenum cofactor + Diphosphate (R11581, EC 2.7.7.77). Catalysed by molybdenum cofactor guanylyltransferase: mobA (Bpet4669).
Molybdoenzyme molybdenum cofactor <=> Cytidylyl molybdenum cofactor. Molybdoenzyme molybdenum cofactor + CTP <=> Cytidylyl molybdenum cofactor + Diphosphate (R11582, EC 2.7.7.76). Catalysed by molybdenum cofactor cytidylyltransferase: Bpet2472.
Dopamine <=> 3,4-Dihydroxyphenylacetaldehyde. Dopamine + H2O + Oxygen <=> 3,4-Dihydroxyphenylacetaldehyde + Ammonia + Hydrogen peroxide (R04300, EC 1.4.3.4). Catalysed by monoamine oxidase: Bpet4206.
3-Methoxytyramine <=> 3-Methoxy-4-hydroxyphenylacetaldehyde. 3-Methoxytyramine + H2O + Oxygen <=> 3-Methoxy-4-hydroxyphenylacetaldehyde + Hydrogen peroxide + Ammonia (R04890, EC 1.4.3.4). Catalysed by monoamine oxidase: Bpet4206.
5-Oxoproline <=> L-Glutamate. ATP + 5-Oxoproline + 2 H2O <=> ADP + Orthophosphate + L-Glutamate (R00251, EC 3.5.2.9). Catalysed by 5-oxoprolinase (ATP-hydrolysing): oplAH (Bpet2239); 5-oxoprolinase (ATP-hydrolysing) subunit A: Bpet0474.
Propanoate <=> Propanoyl-CoA. ATP + Propanoate + CoA <=> ADP + Orthophosphate + Propanoyl-CoA (R00920, EC 6.2.1.13). Catalysed by acetate---CoA ligase (ADP-forming): Bpet0050, Bpet1210, Bpet1215, Bpet2987, Bpet3283, Bpet3788, Bpet4718.
Propanoate <=> Propanoyl-CoA. ATP + Propanoate + CoA <=> AMP + Diphosphate + Propanoyl-CoA (R00925, EC 6.2.1.1, 6.2.1.17). Catalysed by acetyl-CoA synthetase: Bpet1782, Bpet1807; propionyl-CoA synthetase: prpE (Bpet1779).
myo-Inositol 4-phosphate <=> myo-Inositol. myo-Inositol 4-phosphate + H2O <=> myo-Inositol + Orthophosphate (R01186, EC 3.1.3.25). Catalysed by myo-inositol-1(or 4)-monophosphatase: Bpet0717, suhB.
4-Aminobutyraldehyde <=> 4-Aminobutanoate. 4-Aminobutyraldehyde + NADP+ + H2O <=> 4-Aminobutanoate + NADPH + H+ (R01986, EC 1.2.1.3). Catalysed by aldehyde dehydrogenase (NAD+): Bpet0032.
4-Aminobutyraldehyde <=> 4-Aminobutanoate. 4-Aminobutyraldehyde + NAD+ + H2O <=> 4-Aminobutanoate + NADH + H+ (R02549, EC 1.2.1.3). Catalysed by aldehyde dehydrogenase (NAD+): Bpet0032.
5-Hydroxy-N-formylkynurenine <=> 5-Hydroxykynurenine. 5-Hydroxy-N-formylkynurenine + H2O <=> 5-Hydroxykynurenine + Formate (R04911, EC 3.5.1.9). Catalysed by arylformamidase: Bpet3150.
L-Noradrenaline <=> 3,4-Dihydroxymandelaldehyde. L-Noradrenaline + H2O + Oxygen <=> 3,4-Dihydroxymandelaldehyde + Ammonia + Hydrogen peroxide (R02532, EC 1.4.3.4). Catalysed by monoamine oxidase: Bpet4206.
3,4-Dihydroxymandelaldehyde <=> L-Adrenaline. L-Adrenaline + H2O + Oxygen <=> 3,4-Dihydroxymandelaldehyde + Methylamine + Hydrogen peroxide (R02919, EC 1.4.3.4). Catalysed by monoamine oxidase: Bpet4206.
L-Metanephrine <=> 3-Methoxy-4-hydroxyphenylglycolaldehyde. L-Metanephrine + H2O + Oxygen <=> 3-Methoxy-4-hydroxyphenylglycolaldehyde + Hydrogen peroxide + Methylamine (R04894, EC 1.4.3.4). Catalysed by monoamine oxidase: Bpet4206.
3,4-Dihydroxymandelaldehyde <=> 3,4-Dihydroxyphenylethyleneglycol. 3,4-Dihydroxyphenylethyleneglycol + NAD+ <=> 3,4-Dihydroxymandelaldehyde + NADH + H+ (R04880, EC 1.1.1.1). Catalysed by S-(hydroxymethyl)glutathione dehydrogenase / alcohol dehydrogenase: Bpet0155.
L-Normetanephrine <=> 3-Methoxy-4-hydroxyphenylglycolaldehyde. L-Normetanephrine + H2O + Oxygen <=> 3-Methoxy-4-hydroxyphenylglycolaldehyde + Ammonia + Hydrogen peroxide (R04893, EC 1.4.3.4). Catalysed by monoamine oxidase: Bpet4206.
N-Methylhydantoin <=> N-Carbamoylsarcosine. ATP + N-Methylhydantoin + 2 H2O <=> ADP + Orthophosphate + N-Carbamoylsarcosine (R03187, EC 3.5.2.14). Catalysed by N-methylhydantoinase A: hyuA (Bpet1112).
L-Glutamate 5-semialdehyde <=> L-Glutamate. L-Glutamate 5-semialdehyde + NAD+ + H2O <=> L-Glutamate + NADH + H+ (R00245, EC 1.2.1.88). Catalysed by RHH-type transcriptional regulator, proline utilization regulon repressor / proline dehydrogenase / delta 1-pyrroline-5-carboxylate dehydrogenase: putA.
Parapyruvate <=> Pyruvate. Parapyruvate <=> 2 Pyruvate (R00008, EC 4.1.3.17). Catalysed by 4-hydroxy-4-methyl-2-oxoglutarate aldolase: menG1 (Bpet0740), Bpet3605.
sn-Glycerol 3-phosphate <=> Glycerone phosphate. sn-Glycerol 3-phosphate + NAD+ <=> Glycerone phosphate + NADH + H+ (R00842, EC 1.1.1.94). Catalysed by glycerol-3-phosphate dehydrogenase (NAD(P)+): gpsA (Bpet4698).
sn-Glycerol 3-phosphate <=> Glycerone phosphate. sn-Glycerol 3-phosphate + NADP+ <=> Glycerone phosphate + NADPH + H+ (R00844, EC 1.1.1.94). Catalysed by glycerol-3-phosphate dehydrogenase (NAD(P)+): gpsA.
sn-Glycerol 3-phosphate <=> Glycerol. ATP + Glycerol <=> ADP + sn-Glycerol 3-phosphate (R00847, EC 2.7.1.30). Catalysed by glycerol kinase: glpK (Bpet0525).
sn-Glycerol 3-phosphate <=> Glycerone phosphate. sn-Glycerol 3-phosphate + FAD <=> Glycerone phosphate + FADH2 (R00848, EC 1.1.5.3). Catalysed by glycerol-3-phosphate dehydrogenase: glpA (Bpet2589).
sn-Glycerol 3-phosphate <=> 1-Acyl-sn-glycerol 3-phosphate. Acyl phosphate + sn-Glycerol 3-phosphate <=> 1-Acyl-sn-glycerol 3-phosphate + Orthophosphate (R12241, EC 2.3.1.275). Catalysed by acyl phosphate:glycerol-3-phosphate acyltransferase: Bpet2550.
1,2-Diacyl-sn-glycerol <=> Phosphatidate. ATP + 1,2-Diacyl-sn-glycerol <=> ADP + Phosphatidate (R02240, EC 2.7.1.107). Catalysed by diacylglycerol kinase (ATP): dgkA (Bpet3950).
Pectate <=> 4-(4-Deoxy-alpha-D-gluc-4-enuronosyl)-D-galacturonate. Pectate <=> 4-(4-Deoxy-alpha-D-gluc-4-enuronosyl)-D-galacturonate + Pectate (R02361, EC 4.2.2.2). Catalysed by pectate lyase: Bpet0241.
CDP-diacylglycerol <=> Phosphatidylglycerophosphate. CDP-diacylglycerol + sn-Glycerol 3-phosphate <=> CMP + Phosphatidylglycerophosphate (R01801, EC 2.7.8.5). Catalysed by CDP-diacylglycerol---glycerol-3-phosphate 3-phosphatidyltransferase: pgsA (Bpet3255).
Phosphatidylglycerophosphate <=> Phosphatidylglycerol. Phosphatidylglycerophosphate + H2O <=> Phosphatidylglycerol + Orthophosphate (R02029, EC 3.1.3.27). Catalysed by phosphatidylglycerophosphatase A: pgpA (Bpet3954).
Cardiolipin <=> Phosphatidylglycerol. 2 Phosphatidylglycerol <=> Cardiolipin + Glycerol (R07390, EC 2.7.8.-). Catalysed by cardiolipin synthase A/B: Bpet2362, Bpet2713, Bpet3488, Bpet4845.
D-Glucose 6-phosphate <=> D-Fructose 6-phosphate (R00771, EC 5.3.1.9). Catalysed by glucose-6-phosphate isomerase: pgi.
D-Ornithine <=> 5-Amino-2-oxopentanoic acid. D-Ornithine + 2-Oxo acid <=> 5-Amino-2-oxopentanoic acid + D-Amino acid (R02459, EC 2.6.1.21). Catalysed by D-alanine transaminase: Bpet4806.
Glutathione <=> Cys-Gly. Glutathione + H2O <=> Cys-Gly + L-Glutamate (R00494, EC 3.4.19.13). Catalysed by gamma-glutamyltranspeptidase / glutathione hydrolase: ggt1 (Bpet0836), ggt2 (Bpet1253), Bpet2853, ggt3 (Bpet3220), ggt4 (Bpet3279).
Cys-Gly <=> Glycine + L-Cysteine. Cys-Gly + H2O <=> L-Cysteine + Glycine (R00899, EC 3.4.11.1, 3.4.11.2). Catalysed by leucyl aminopeptidase: pepA (Bpet1771); aminopeptidase N: pepN (Bpet2743).
Glutathione <=> (5-L-Glutamyl)-L-amino acid. Glutathione + L-Amino acid <=> Cys-Gly + (5-L-Glutamyl)-L-amino acid (R01262, EC 2.3.2.2). Catalysed by gamma-glutamyltranspeptidase / glutathione hydrolase: ggt1, ggt2, Bpet2853, ggt3, ggt4.
Glutathione <=> R-S-Glutathione. RX + Glutathione <=> Halide + R-S-Glutathione (R03522, EC 2.5.1.18). Catalysed by glutathione S-transferase: Bpet1278, Bpet1518, Bpet2331, Bpet2441, Bpet2725, Bpet2984, Bpet3352, Bpet3512, Bpet3618, Bpet3725, Bpet3892, Bpet3903, Bpet4330, Bpet4504, Bpet4714, Bpet4908.
R-S-Glutathione <=> R-S-Cysteinylglycine. R-S-Glutathione + H2O <=> R-S-Cysteinylglycine + L-Glutamate (R03916, EC 2.3.2.2). Catalysed by gamma-glutamyltranspeptidase / glutathione hydrolase: ggt1, ggt2, Bpet2853, ggt3, ggt4.
R-S-Cysteinylglycine <=> S-Substituted L-cysteine. R-S-Cysteinylglycine + H2O <=> S-Substituted L-cysteine + Glycine (R04951, EC 3.4.11.1, 3.4.11.2). Catalysed by leucyl aminopeptidase: pepA; aminopeptidase N: pepN.
Glutathione disulfide <=> Glutathione. 2 Glutathione + NADP+ <=> Glutathione disulfide + NADPH + H+ (R00115, EC 1.8.1.7). Catalysed by glutathione reductase (NADPH): Bpet1517, Bpet2923, Bpet3724.
Glutathione <=> 5-Oxoproline + Cys-Gly. Glutathione <=> Cys-Gly + 5-Oxoproline (R11861, EC 4.3.2.7). Catalysed by glutathione-specific gamma-glutamylcyclotransferase: Bpet0861, Bpet0864, Bpet1175.
Glutathione disulfide <=> Glutathione. Hydrogen peroxide + 2 Glutathione <=> Glutathione disulfide + 2 H2O (R00274, EC 1.11.1.9). Catalysed by glutathione peroxidase: gpo (Bpet2485).
Glutathione disulfide <=> Glutathione. 2 Glutathione + ROOH <=> Glutathione disulfide + H2O + ROH (R12578, EC 1.11.1.27). Catalysed by glutathione-dependent peroxiredoxin: Bpet2539; glutaredoxin/glutathione-dependent peroxiredoxin: Bpet3666.
L-Fuculose 1-phosphate <=> Glycerone phosphate. L-Fuculose 1-phosphate <=> Glycerone phosphate + (S)-Lactaldehyde (R02262, EC 4.1.2.17). Catalysed by L-fuculose-phosphate aldolase: Bpet2603.
Nitroalkane <=> Nitrite. Ethylnitronate + Oxygen + Reduced FMN <=> Acetaldehyde + Nitrite + FMN + H2O (R00025, EC 1.13.12.16). Catalysed by nitronate monooxygenase: Bpet0364, Bpet0813, Bpet1133, Bpet3091, Bpet3829.
Peptide <=> L-Proline. Peptide + H2O <=> L-Proline + Peptide (R00135, EC 3.4.11.5). Catalysed by proline iminopeptidase: Bpet4322.
(R)-Malate <=> Pyruvate. (R)-Malate + NAD+ <=> Pyruvate + CO2 + NADH + H+ (R00215, EC 1.1.1.83). Catalysed by tartrate dehydrogenase/decarboxylase / D-malate dehydrogenase: yeaU1 (Bpet3077), yeaU2 (Bpet4476).
(R,R)-Tartaric acid <=> Oxaloacetate. (R,R)-Tartaric acid <=> Oxaloacetate + H2O (R00339, EC 4.2.1.32). Catalysed by L(+)-tartrate dehydratase alpha subunit: ttdA (Bpet0402); L(+)-tartrate dehydratase beta subunit: ttdB (Bpet0403).
4-Carboxy-4-hydroxy-2-oxoadipate <=> Oxaloacetate. 4-Carboxy-4-hydroxy-2-oxoadipate <=> Oxaloacetate + Pyruvate (R00350, EC 4.1.3.17). Catalysed by 4-hydroxy-4-methyl-2-oxoglutarate aldolase: menG1, Bpet3605.
4-Hydroxy-2-oxoglutarate <=> Glyoxylate. 4-Hydroxy-2-oxoglutarate <=> Pyruvate + Glyoxylate (R00470, EC 4.1.3.42). Catalysed by 2-dehydro-3-deoxyphosphogluconate aldolase / (4S)-4-hydroxy-2-oxoglutarate aldolase: kdgA.
L-Asparagine <=> L-Aspartate. L-Asparagine + H2O <=> L-Aspartate + Ammonia (R00485, EC 3.5.1.1). Catalysed by L-asparaginase: ansB (Bpet4973); L-asparaginase / beta-aspartyl-peptidase: Bpet1792.
L-Asparagine <=> L-Aspartate. ATP + L-Aspartate + L-Glutamine + H2O <=> AMP + Diphosphate + L-Asparagine + L-Glutamate (R00578, EC 6.3.5.4). Catalysed by asparagine synthase (glutamine-hydrolysing): asnB (Bpet1328), wbpS (Bpet4026).
ITP <=> IMP. ITP + H2O <=> IMP + Diphosphate (R00720, EC 3.6.1.66). Catalysed by XTP/dITP diphosphohydrolase: Bpet2272.
ITP <=> IDP. ATP + IDP <=> ADP + ITP (R00722, EC 2.7.4.6). Catalysed by nucleoside-diphosphate kinase: ndk.
Ethanol <=> Acetaldehyde. Ethanol + NAD+ <=> Acetaldehyde + NADH + H+ (R00754, EC 1.1.1.1). Catalysed by S-(hydroxymethyl)glutathione dehydrogenase / alcohol dehydrogenase: Bpet0155; alcohol / (R,R)-butanediol / aldehyde dehydrogenase: adh.
ADP-ribose <=> D-Ribose 5-phosphate. ADP-ribose + H2O <=> AMP + D-Ribose 5-phosphate (R01054, EC 3.6.1.13, 3.6.1.-). Catalysed by ADP-ribose diphosphatase: nudF (Bpet3178).
O-Acetyl-L-homoserine <=> L-Homocysteine. O-Acetyl-L-homoserine + Hydrogen sulfide <=> L-Homocysteine + Acetate (R01287, EC 2.5.1.49). Catalysed by O-acetylhomoserine (thiol)-lyase: metY.
Acyl-[acyl-carrier protein] <=> trans-2,3-Dehydroacyl-[acyl-carrier protein]. Acyl-[acyl-carrier protein] + NADP+ <=> trans-2,3-Dehydroacyl-[acyl-carrier protein] + NADPH + H+ (R01404, EC 1.3.1.10). Catalysed by enoyl-[acyl-carrier protein] reductase I: fabI.
D-Xylonate <=> 2-Dehydro-3-deoxy-D-xylonate. D-Xylonate <=> 2-Dehydro-3-deoxy-D-xylonate + H2O (R02429, EC 4.2.1.82). Catalysed by xylonate dehydratase: ilvD1 (Bpet0166).
Cob(I)alamin <=> Cobamide coenzyme. ATP + Cob(I)alamin <=> Triphosphate + Cobamide coenzyme (R01492, EC 2.5.1.17). Catalysed by cob(I)alamin adenosyltransferase: Bpet4799.
Deoxycytidine <=> dCMP. dCMP + H2O <=> Deoxycytidine + Orthophosphate (R01664, EC 3.1.3.5). Catalysed by 5'-nucleotidase: Bpet4512; 5'/3'-nucleotidase: surE.
Pyridoxal <=> Pyridoxine. Pyridoxine + NADP+ <=> Pyridoxal + NADPH + H+ (R01708, EC 1.1.1.65). Catalysed by pyridoxine 4-dehydrogenase: Bpet4488.
Pyridoxal <=> Pyridoxamine. Pyridoxamine + H2O + Oxygen <=> Pyridoxal + Ammonia + Hydrogen peroxide (R01710, EC 1.4.3.5). Catalysed by pyridoxamine 5'-phosphate oxidase: pdxH.
